# De Novo Triacylglycerol Biosynthesis TG(15:0/15:0/14:1(9Z)) (SMP0016955, PW017830)

Organism: Homo sapiens
Category: Metabolite Pathway / Metabolic

## Description
A triglyceride (TG, triacylglycerol, TAG, or triacylglyceride) is an ester derived from glycerol and three fatty acids. Triglycerides are the main constituents of body fat in humans and other animals, as well as vegetable fat. They are also present in the blood to enable the bidirectional transference of adipose fat and blood glucose from the liver, and are a major component of human skin oils. (Wikipedia) De novo biosynthesis of triglycerides is also known as the phosphatidic acid pathway, and it is mainly associated with the liver and adipose tissue. All membrane-localized enzymes are coloured dark green in the image. First, dihydroxyacetone phosphate (or glycerone phosphate) from glycolysis is used by the cytosolic enzyme glycerol-3-phosphate dehydrogenase [NAD(+)] to synthesize sn-glycerol 3-phosphate. Second, the mitochondrial outer membrane enzyme glycerol-3-phosphate acyltransferase esterifies an acyl-group to the sn-1 position of sn-glycerol 3-phosphate to form 1-acyl-sn-glycerol 3-phosphate (lysophosphatidic acid or LPA). The next three steps are localized to the endoplasmic reticulum membrane. The enzyme 1-acyl-sn-glycerol-3-phosphate acyltransferase converts LPA into phosphatidic acid (1,2-diacyl-sn-glycerol 3-phosphate) by esterifying an acyl-group to the sn-2 position of the glycerol backbone. Next, magnesium-dependent phosphatidate phosphatase catalyzes the conversion of phosphatidic acid into diacylglycerol. Last, the enzyme diacylglycerol O-acyltransferase synthesizes triacylglycerol from diacylglycerol and a fatty acyl-CoA.

## Proteins
Glycerol-3-phosphate acyltransferase 1, mitochondrial (GPAM, Q9HCL2); Glycerol-3-phosphate dehydrogenase [NAD(+)], cytoplasmic (GPD1, P21695); 1-acyl-sn-glycerol-3-phosphate acyltransferase alpha (AGPAT1, Q99943); Diacylglycerol O-acyltransferase 1 (DGAT1, O75907); Phosphatidate phosphatase LPIN1 (LPIN1, Q14693)

## Metabolites
Coenzyme A; DG(15:0/15:0/0:0); Dihydroxyacetone phosphate; Glycerol 3-phosphate; Hydrogen Ion; LPA(15:0/0:0); Myristoleoyl-CoA; NAD; NADH; PA(15:0/15:0); Pentadecanoyl-CoA; Phosphate; TG(15:0/15:0/14:1(9Z)); Water

## Reactions
1. NADH + Dihydroxyacetone phosphate + Hydrogen Ion => NAD + Glycerol 3-phosphate; enzyme: Glycerol-3-phosphate dehydrogenase [NAD(+)], cytoplasmic (GPD1)
2. Pentadecanoyl-CoA + Glycerol 3-phosphate => Coenzyme A + LPA(15:0/0:0); enzyme: Glycerol-3-phosphate acyltransferase 1, mitochondrial (GPAM)
3. Pentadecanoyl-CoA + LPA(15:0/0:0) => Coenzyme A + PA(15:0/15:0); enzyme: 1-acyl-sn-glycerol-3-phosphate acyltransferase alpha (AGPAT1)
4. Water + PA(15:0/15:0) => Phosphate + DG(15:0/15:0/0:0); enzyme: Phosphatidate phosphatase LPIN1 (LPIN1)
5. Myristoleoyl-CoA + DG(15:0/15:0/0:0) => Coenzyme A + TG(15:0/15:0/14:1(9Z)); enzyme: Diacylglycerol O-acyltransferase 1 (DGAT1)

## Linked pathways
Glycolysis via Dihydroxyacetone phosphate

## References
PMID 18238778, PMID 21873652, PMID 16214399, PMID 8944226, PMID 24549054, PMID 7772607, PMID 14702039, PMID 17974005